Path2Models BMID000000141949: Reactions with no subsystem (part 1 of 2)
Organism: Methanocaldococcus infernus (strain DSM 11812 / JCM 15783 / ME)
248 reactions and 221 genes.

reaction | equation | compartment | EC | gene rule | PMID
hydrogen:ferredoxin oxidoreductase | 2 H(+) + reduced ferredoxin <=> oxidized ferredoxin + H2 | intracellular | 1.12.7.2, 1.12.99.- | METIN_RS01655 or METIN_RS02030 or METIN_RS02395 or ehbF or METIN_RS03175 or METIN_RS03970 or METIN_RS03980 or ehbP or METIN_RS04300 or METIN_RS04370 or METIN_RS04805 or METIN_RS04810 or METIN_RS04815 or METIN_RS04820 or METIN_RS04830 or METIN_RS05800 or METIN_RS06505 or METIN_RS06510 or METIN_RS06515 or METIN_RS06520 or METIN_RS06525 or METIN_RS06530 or METIN_RS06535 or METIN_RS06540 or METIN_RS06545 or METIN_RS06550 or METIN_RS06555 or METIN_RS06560 or METIN_RS06565 or METIN_RS06570 or ehaB or ehaA or vhuD or METIN_RS01930 or vhuG | -
MNXR61480_i | CO(2) + 2 reduced ferredoxin + succinyl-CoA <=> CoA + 2 oxidized ferredoxin + 2-oxoglutarate | intracellular | 1.2.7.3 | - | -
2-Oxoglutarate dehydrogenase complex | CoA + 2-oxoglutarate + NAD(+) <=> NADH(2-) + CO(2) + succinyl-CoA(5-) | intracellular | 1.2.1.52, 1.2.4.2, 1.8.1.4, 2.3.1.61 | METIN_RS00430 or METIN_RS00435 or METIN_RS00440 or METIN_RS00445 | -
pyruvate:NAD+ 2-oxidoreductase (CoA-acetylating) | CoA + pyruvate + NAD(+) <=> NADH(2-) + CO(2) + acetyl-CoA(4-) | intracellular | 1.2.1.-, 1.2.1.51, 1.2.4.1, 1.8.1.4, 2.3.1.12 | METIN_RS06725 or porD or porA or porB or MetaCyc_GHL3_1190_MONOMER | -
Tetrahydrosarcinapterin + Acetyl-CoA <=> 5-Methyl-H4SPT + CoA + CO | 5,6,7,8-tetrahydrosarcinapterin + acetyl-CoA(4-) <=> 5-methyltetrahydrosarcinapterin(4-) + CoA + carbon monoxide(1+) | intracellular | 2.3.1.- | cdhC or acsB or cdhD or acsC or cdhA or cdhB or METIN_RS06745 | -
Acetyl-CoA:carbon-dioxide ligase (ADP-forming) | acetyl-CoA(4-) + Carboxybiotin-carboxyl-carrier protein <=> malonyl-CoA(5-) + Holo-[carboxylase] | intracellular | 6.4.1.2 | METIN_RS02135 | -
biotin-carboxyl-carrier-protein:carbon-dioxide ligase (ADP-forming) | ATP + bicarbonate + Holo-[carboxylase] <=> Carboxybiotin-carboxyl-carrier protein + ADP + phosphate | intracellular | 6.3.4.14 | METIN_RS02135 | -
MNXR61852_i | H(+) + ADP + phosphate + malonyl-CoA <=> acetyl-CoA(4-) + ATP + bicarbonate | intracellular | 6.4.1.2 | MetaCyc_GHL3_433_MONOMER | -
MNXR6776_i | oxaloacetate + phosphate <=> bicarbonate + phosphoenolpyruvate | intracellular | 4.1.1.31 | - | -
R07641 | 2 H(+) + carbamoyl phosphate(2-) + 2 ADP + phosphate <=> NH4(+) + 2 ATP + bicarbonate | intracellular | 6.3.4.16, 6.3.5.5 | MetaCyc_GHL3_692_MONOMER or MetaCyc_GHL3_693_MONOMER | -
MNXR20175_i | H(+) + a carboxylated-biotinylated [BCCP dimer] + ADP + phosphate <=> ATP + bicarbonate + a biotinylated [BCCP dimer] | intracellular | 6.3.4.14 | MetaCyc_GHL3_433_MONOMER | -
MNXR24226_i | H(+) + NH4(+) <=> NH4(+) | intracellular | - | - | -
MNXR20805_i | 4 H2O + 4-aminobenzoate <=> H(+) + NH4(+) + (-)-3-dehydroquinate | intracellular | - | - | -
MNXR1241_i | H(+) + H2O + sulfoethylcysteine <=> H(+) + NH4(+) + pyruvate + coenzyme M | intracellular | - | - | -
Coenzyme B:coenzyme M:methanophenazine oxidoreductase | coenzyme M + Coenzyme B <=> CoM-S-S-CoB(4-) | intracellular | 1.8.98.1 | hdrB or hdrC or METIN_RS01915 | -
MNXR3450_i | methyl-CoM(1-) + coenzyme B(3-) <=> CoM-S-S-CoB(4-) + methane | intracellular | 2.8.4.1 | MetaCyc_GHL3_283_MONOMER or MetaCyc_GHL3_284_MONOMER or MetaCyc_GHL3_287_MONOMER | -
MNXR8196_i | methanophenazine + coenzyme M + coenzyme B(3-) <=> CoM-S-S-CoB(4-) + dihydromethanophenazine | intracellular | 1.8.98.1 | MetaCyc_GHL3_503_MONOMER or MetaCyc_GHL3_504_MONOMER | -
MNXR23058_i | methanophenazine + a reduced cofactor F420 <=> dihydromethanophenazine + an oxidized factor F420 | intracellular | - | MetaCyc_GHL3_1328_MONOMER | -
hydrogen:2-(2,3-dihydropentaprenyloxy)phenazine oxidoreductase | methanophenazine + H2 <=> dihydromethanophenazine | intracellular | 1.12.2.-, 1.12.98.3 | MetaCyc_GHL3_388_MONOMER or MetaCyc_GHL3_391_MONOMER | -
MNXR20547_i | 5-methyl-5,6,7,8-tetrahydromethanopterin + an oxidized factor F420 <=> a reduced cofactor F420 + 5,10-methylenetetrahydromethanopterin(3-) | intracellular | 1.5.99.11 | MetaCyc_GHL3_1113_MONOMER or MetaCyc_GHL3_161_MONOMER | -
MNXR19297_i | H(+) + an oxidized factor F420 + 5,10-methylenetetrahydromethanopterin(3-) <=> a reduced cofactor F420 + 5,10-(methanylylidene)tetrahydromethanopterin(2-) | intracellular | 1.5.99.9 | MetaCyc_GHL3_933_MONOMER | -
L-aspartate:NADP+ oxidoreductase (deaminating) | H2O + L-aspartate(1-) + NADP(+) <=> H(+) + NH4(+) + oxaloacetate + NADPH | intracellular | 1.4.1.21 | MetaCyc_GHL3_202_MONOMER | -
MNXR37222_i | 4 H(+) + H2O + 4 porphobilinogen(1-) <=> 4 H(+) + 4 NH4(+) + hydroxymethylbilane | intracellular | 2.5.1.61 | MetaCyc_GHL3_929_MONOMER | -
MNXR32575_i | H2O + uroporphyrinogen III(8-) <=> hydroxymethylbilane | intracellular | 4.2.1.75 | MetaCyc_GHL3_127_MONOMER | -
MNXR55300_i | H(+) + H2O + 2,5-diamino-6-(5-phospho-D-ribitylamino)pyrimidin-4(3H)-one <=> 5-amino-6-(5-phospho-D-ribitylamino)uracil + NH4(+) | intracellular | 3.5.4.- | - | -
MNXR37090_i | ADP + phosphate + diphthamide in eEF-2 <=> diphthine in eEF-2 + NH4(+) + ATP | intracellular | 6.3.1.14 | - | -
MNXR21425_i | H(+) + diphthine in eEF-2 + S-adenosyl-L-homocysteine <=> S-adenosyl-L-methionine + 2-[3-carboxy-3-(dimethylammonio)propyl]-L-histidine in eEF-2 | intracellular | 2.1.1.98 | MetaCyc_GHL3_848_MONOMER | -
MNXR21426_i | H(+) + S-adenosyl-L-homocysteine + 2-[3-carboxy-3-(dimethylammonio)propyl]-L-histidine in eEF-2 <=> S-adenosyl-L-methionine + 2-[3-carboxy-3-(methylammonio)propyl]-L-histidine in eEF-2 | intracellular | 2.1.1.98 | MetaCyc_GHL3_848_MONOMER | -
MNXR37393_i | H(+) + S-adenosyl-L-homocysteine + 2-[3-carboxy-3-(methylammonio)propyl]-L-histidine in eEF-2 <=> S-adenosyl-L-methionine + 2-(3-carboxy-3-aminopropyl)-L-histidine in eEF-2 | intracellular | 2.1.1.98 | MetaCyc_GHL3_848_MONOMER | -
MNXR49457_i | H(+) + 5'-S-methyl-5'-thioadenosine + 2-(3-carboxy-3-aminopropyl)-L-histidine in eEF-2 <=> S-adenosyl-L-methionine + an L-histidine in eEF-2 | intracellular | - | - | -
MNXR20802_i | 2 S-adenosyl-L-homocysteine + dihydromethanopterin <=> demethylated 7,8-dihydromethanopterin + 2 S-adenosyl-L-methionine | intracellular | - | - | -
MNXR20790_i | diphosphate(3-) + demethylated 7,8-dihydromethanopterin <=> 7,8-H2pterin-6-ylmethyl-l-(4-aminophenyl)-1-deoxy-5-[1-α -D- ribofuranosyl triphosphate]-D-ribitol + (R)-2-hydroxyglutarate | intracellular | - | - | -
MNXR20789_i | 7,8-H2pterin-6-ylmethyl-l-(4-aminophenyl)-1-deoxy-5-[1-α -D- ribofuranosyl 5-phosphate]-D-ribitol + ATP <=> 7,8-H2pterin-6-ylmethyl-l-(4-aminophenyl)-1-deoxy-5-[1-α -D- ribofuranosyl triphosphate]-D-ribitol + AMP | intracellular | - | - | -
MNXR37817_i | S-adenosyl-L-homocysteine + cobalt-precorrin-5A <=> S-adenosyl-L-methionine + cobalt-precorrin-4 | intracellular | 2.1.1.133 | MetaCyc_GHL3_1200_MONOMER | -
MNXR37816_i | H(+) + S-adenosyl-L-methionine + cobalt-precorrin-3 <=> S-adenosyl-L-homocysteine + cobalt-precorrin-4 | intracellular | 2.1.1.131 | MetaCyc_GHL3_431_MONOMER | -
S-adenosyl-L-methionine:uroporphyrinogen-III C-methyltransferase | H(+) + S-adenosyl-L-homocysteine + precorrin-1(8-) <=> S-adenosyl-L-methionine + uroporphyrinogen III(8-) | intracellular | 2.1.1.107 | MetaCyc_GHL3_1233_MONOMER or MetaCyc_GHL3_1494_MONOMER | -
MNXR19361_i | H(+) + S-adenosyl-L-homocysteine + a protein L-β-isoaspartate α-methyl ester <=> S-adenosyl-L-methionine + a [protein]-L-β-isoaspartate | intracellular | 2.1.1.77 | MetaCyc_GHL3_307_MONOMER | -
MNXR62590_i | H(+) + N2-dimethylguanine10 in tRNA + S-adenosyl-L-homocysteine <=> S-adenosyl-L-methionine + an N2-methylguanine10 in tRNA | intracellular | - | MetaCyc_GHL3_1412_MONOMER | -
MNXR57538_i | H(+) + S-adenosyl-L-homocysteine + an N2-methylguanine10 in tRNA <=> S-adenosyl-L-methionine + a guanine10 in tRNA | intracellular | 2.1.1.214 | - | -
MNXR57535_i | 2 H(+) + N2-dimethylguanine10 in tRNA + 2 S-adenosyl-L-homocysteine <=> 2 S-adenosyl-L-methionine + a guanine10 in tRNA | intracellular | 2.1.1.213 | MetaCyc_GHL3_1412_MONOMER | -
MNXR49040_i | H(+) + biotin + 2 5'-deoxyadenosine + 2 L-methionine zwitterion + an unsulfurated sulfur acceptor <=> dethiobiotin(1-) + 2 S-adenosyl-L-methionine + S-sulfanyl-[acceptor] | intracellular | 2.8.1.6 | MetaCyc_GHL3_83_MONOMER | -
MNXR57577_i | 3 H(+) + 5'-deoxyadenosine + formate + L-methionine zwitterion + 4-amino-2-methyl-5-phosphonatomethylpyrimidine(2-) + carbon monoxide <=> S-adenosyl-L-methionine + 5-amino-1-(5-phosphonato-D-ribosyl)imidazol-3-ium | intracellular | 4.1.99.17 | MetaCyc_GHL3_417_MONOMER | -
MNXR6043_i | S-adenosyl-L-homocysteine + precorrin-2(7-) <=> S-adenosyl-L-methionine + precorrin-1(8-) | intracellular | 2.1.1.107 | - | -
MNXR36765_i | 2 H(+) + precorrin-4(8-) + S-adenosyl-L-homocysteine <=> S-adenosyl-L-methionine + precorrin-3B | intracellular | 2.1.1.131 | MetaCyc_GHL3_431_MONOMER | -
MNXR37261_i | H2O + NAD(+) + precorrin-3B <=> H(+) + NADH(2-) + precorrin-3A(7-) + dioxygen | intracellular | 1.14.13.83 | - | -
(1R,2S)-1-hydroxybutane-1,2,4-tricarboxylate:NAD+ oxidoreductase (decarboxylating) | H(+) + NADH(2-) + oxalo-glutarate <=> NAD(+) + (1R,2S)-homoisocitrate | intracellular | 1.1.1.155, 1.1.1.87 | aksF | -
(R)-2-hydroxybutane-1,2,4-tricarboxylate hydro-lyase [(1R,2S)-1-hydroxybutane-1,2,4-tricarboxylate-forming] | (1R,2S)-homoisocitrate <=> (2R)-homocitrate | intracellular | 4.2.1.114 | hacA or hacB | -
RXN-13158.c | NAD(+) + (2R,3S)-3-isopropylmalate(2-) <=> NADH(2-) + CO(2) + 4-methyl-2-oxopentanoate | intracellular | 1.1.1.85 | leuB or MetaCyc_GHL3_289_MONOMER | -
2-oxoglutarate:[dihydrolipoyllysine-residue succinyltransferase]-lipoyllysine 2-oxidoreductase (decarboxylating, acceptor-succinylating) | 2 H(+) + 2-oxoglutarate + Enzyme N6-(lipoyl)lysine <=> CO(2) + [Dihydrolipoyllysine-residue succinyltransferase] S-succinyldihydrolipoyllysine | intracellular | 1.2.4.2 | METIN_RS00430 or METIN_RS00435 or METIN_RS00440 or METIN_RS00445 | -
(1R,2S)-1-hydroxybutane-1,2,4-tricarboxylate:NAD+ oxidoreductase (decarboxylating) | H(+) + oxalo-glutarate <=> CO(2) + 2-oxoadipate(2-) | intracellular | 1.1.1.87 | aksF | -
MNXR63289_i | H(+) + 2-acetyllactate + an oxidized electron acceptor <=> CO(2) + butane-2,3-dione + AH2 | intracellular | - | - | -
succinate:acceptor oxidoreductase | AH2 + fumarate(2-) <=> succinate(2-) + an oxidized electron acceptor | intracellular | 1.3.99.1 | tfrA or tfrB or MetaCyc_GHL3_987_MONOMER | -
MNXR58298_i | H2O + carbon monoxide + an oxidized electron acceptor <=> CO(2) + AH2 | intracellular | 1.2.99.2 | MetaCyc_GHL3_1050_MONOMER | -
MNXR62090_i | H(+) + AH2 + 2-(sulfomethyl)thiazolidine-4-carboxylate <=> sulfoethylcysteine + an oxidized electron acceptor | intracellular | - | - | -
MNXR62132_i | 2 H(+) + 5,6,7,8-tetrahydromethanopterin(3-) + 2 an oxidized electron acceptor <=> 2 AH2 + dihydromethanopterin | intracellular | - | - | -
MNXR62000_i | pyruvate + AH2 <=> (S)-lactate + an oxidized electron acceptor | intracellular | - | MetaCyc_GHL3_178_MONOMER | -
MNXR54908_i | H(+) + (S)-lactate + GTP <=> H(+) + (2S)-2-phospholactate + GDP(2-) | intracellular | - | - | -
MNXR61999_i | (S)-lactate + 2 ferricytochrome c <=> 2 a reduced c-type cytochrome + pyruvate | intracellular | 1.1.2.3 | MetaCyc_GHL3_178_MONOMER | -
2-Acetolactate pyruvate-lyase (carboxylating) | pyruvate + 2-Hydroxyethyl-ThPP <=> H(+) + 2-acetyllactate + Thiamine diphosphate | intracellular | 2.2.1.6 | METIN_RS00550 or METIN_RS01430 or ilvN | -
MNXR62612_i | Thiamine diphosphate + a [pyruvate dehydrogenase E2 protein] N6-S-acetyldihydrolipoyl-L-lysine <=> a [pyruvate dehydrogenase E2 protein] N6-lipoyl-L-lysine + 2-Hydroxyethyl-ThPP | intracellular | - | - | -
MNXR24112_i | H(+) + pyruvate + a [pyruvate dehydrogenase E2 protein] N6-lipoyl-L-lysine <=> CO(2) + a [pyruvate dehydrogenase E2 protein] N6-S-acetyldihydrolipoyl-L-lysine | intracellular | 1.2.4.1 | - | -
MNXR24111_i | CoA + a [pyruvate dehydrogenase E2 protein] N6-S-acetyldihydrolipoyl-L-lysine <=> a [pyruvate dehydrogenase E2 protein] N6-dihydrolipoyl-L-lysine + acetyl-CoA(4-) | intracellular | 2.3.1.12 | - | -
MNXR24110_i | H(+) + NADH(2-) + a [pyruvate dehydrogenase E2 protein] N6-lipoyl-L-lysine <=> a [pyruvate dehydrogenase E2 protein] N6-dihydrolipoyl-L-lysine + NAD(+) | intracellular | 1.8.1.4 | - | -
L-Histidinol:NAD+ oxidoreductase | 3 H(+) + 2 NADH(2-) + L-histidine zwitterion <=> L-histidinol(1+) + H2O + 2 NAD(+) | intracellular | 1.1.1.23 | hisD or MetaCyc_GHL3_100_MONOMER | -
[eIF5A-precursor]-deoxyhypusine:NAD+ oxidoreductase | H(+) + NADH(2-) + an [eIF5A-precursor]-N-(4-aminobutylidene)-lysine <=> an [eIF5A-precursor]-deoxyhypusine + NAD(+) | intracellular | 2.5.1.46 | MetaCyc_GHL3_414_MONOMER | -
MNXR19533_i | H(+) + an [eIF5A-precursor]-deoxyhypusine + propane-1,3-diamine <=> spermidine(3+) + an [eIF5A-precursor]-lysine | intracellular | 2.5.1.46 | MetaCyc_GHL3_414_MONOMER | -
MNXR62977_i | an [eIF5A-precursor]-lysine + a [protein]-N-(4-aminobutylidene)-lysine <=> a [protein]-L-lysine + an [eIF5A-precursor]-N-(4-aminobutylidene)-lysine | intracellular | - | MetaCyc_GHL3_414_MONOMER | -
MNXR62976_i | H(+) + propane-1,3-diamine + a [protein]-N-(4-aminobutylidene)-lysine <=> N-[(E)-4-ammoniobutylidene]propane-1,3-diaminium + a [protein]-L-lysine | intracellular | - | MetaCyc_GHL3_414_MONOMER | -
spermidine:NAD+ oxidoreductase | H(+) + NADH(2-) + N-[(E)-4-ammoniobutylidene]propane-1,3-diaminium <=> spermidine(3+) + NAD(+) | intracellular | 2.5.1.46 | MetaCyc_GHL3_414_MONOMER | -
MNXR61936_i | 2 H(+) + NADH(2-) + sirohydrochlorin <=> H(+) + precorrin-2(7-) + NAD(+) | intracellular | 1.3.1.76 | MetaCyc_GHL3_1494_MONOMER | -
MNXR63613_i | 4 H(+) + cobalt-precorrin-2 <=> precorrin-2(7-) + Co(2+) | intracellular | 4.99.1.3 | - | -
MNXR4115_i | H(+) + precorrin-3A(7-) + S-adenosyl-L-homocysteine <=> S-adenosyl-L-methionine + precorrin-2(7-) | intracellular | 2.1.1.130 | MetaCyc_GHL3_116_MONOMER | -
MNXR5286_i | H(+) + 2 S-adenosyl-L-homocysteine + precorrin-2(7-) <=> 2 S-adenosyl-L-methionine + uroporphyrinogen III(8-) | intracellular | 2.1.1.107 | MetaCyc_GHL3_1233_MONOMER | -
RXN-13826 | precorrin-7: C44H52N4O14 + S-adenosyl-L-methionine <=> precorrin-8X(7-) + S-adenosyl-L-homocysteine + 2 H(+) | intracellular | - | MetaCyc_GHL3_157_MONOMER or MetaCyc_GHL3_1052_MONOMER | -
RXN-13824 | precorrin-6B + S-adenosyl-L-methionine <=> precorrin-7: C44H52N4O14 + S-adenosyl-L-homocysteine + CO(2) + 3 H(+) | intracellular | - | MetaCyc_GHL3_157_MONOMER or MetaCyc_GHL3_1052_MONOMER | -
MNXR49698_i | S-adenosyl-L-homocysteine + a methylated methyl acceptor <=> S-adenosyl-L-methionine + a demethylated methyl acceptor | intracellular | 2.1.1.- | - | -
MNXR20781_i | S-adenosyl-L-methionine + an inactive ribonucleoside triphosphate reductase <=> an active ribonucleoside triphosphate reductase + 5'-deoxyadenosine + L-methionine zwitterion | intracellular | 1.97.1.- | MetaCyc_GHL3_489_MONOMER | -
MNXR61744_i | H2O + a protein with N-terminal methionine <=> L-methionine zwitterion + a peptide | intracellular | 3.4.11.18 | MetaCyc_GHL3_996_MONOMER | -
O-acetyl-L-homoserine:methanethiol 3-amino-3-carboxypropyltransferase | H(+) + acetate + L-methionine zwitterion <=> methanethiol + O-acetyl-L-homoserine zwitterion | intracellular | 2.5.1.49, 4.2.99.10 | MetaCyc_GHL3_551_MONOMER | -
MNXR61809_i | H2O + a O-sialoglycoprotein <=> a peptide | intracellular | 3.4.24.57 | MetaCyc_GHL3_408_MONOMER | -
MNXR61742_i | protein polypeptide chain <=> a peptide | intracellular | 3.4.11.15, 3.4.11.20, 3.4.11.21, 3.4.11.3, 3.4.11.6, 3.4.18.1, 3.4.21.-, 3.4.21.1, 3.4.21.10, 3.4.21.100, 3.4.21.102, 3.4.21.103, 3.4.21.106, 3.4.21.107, 3.4.21.108, 3.4.21.109, 3.4.21.112, 3.4.21.117, 3.4.21.118, 3.4.21.12, 3.4.21.19, 3.4.21.2, 3.4.21.20, 3.4.21.25, 3.4.21.26, 3.4.21.3, 3.4.21.34, 3.4.21.35, 3.4.21.36, 3.4.21.37, 3.4.21.39, 3.4.21.4, 3.4.21.48, 3.4.21.49, 3.4.21.50, 3.4.21.53, 3.4.21.57, 3.4.21.59, 3.4.21.61, 3.4.21.62, 3.4.21.63, 3.4.21.64, 3.4.21.65, 3.4.21.66, 3.4.21.67, 3.4.21.70, 3.4.21.71, 3.4.21.76, 3.4.21.78, 3.4.21.79, 3.4.21.80, 3.4.21.81, 3.4.21.82, 3.4.21.90, 3.4.21.91, 3.4.21.92, 3.4.21.93, 3.4.21.94, 3.4.21.96, 3.4.21.97, 3.4.21.99, 3.4.22.1, 3.4.22.10, 3.4.22.15, 3.4.22.16, 3.4.22.2, 3.4.22.25, 3.4.22.27, 3.4.22.3, 3.4.22.30, 3.4.22.31, 3.4.22.32, 3.4.22.33, 3.4.22.34, 3.4.22.35, 3.4.22.37, 3.4.22.38, 3.4.22.39, 3.4.22.41, 3.4.22.42, 3.4.22.43, 3.4.22.44, 3.4.22.46, 3.4.22.47, 3.4.22.48, 3.4.22.50, 3.4.22.51, 3.4.22.52, 3.4.22.6, 3.4.22.67, 3.4.22.7, 3.4.22.8, 3.4.23.1, 3.4.23.12, 3.4.23.16, 3.4.23.18, 3.4.23.19, 3.4.23.2, 3.4.23.20, 3.4.23.21, 3.4.23.22, 3.4.23.23, 3.4.23.24, 3.4.23.25, 3.4.23.26, 3.4.23.28, 3.4.23.29, 3.4.23.3, 3.4.23.30, 3.4.23.31, 3.4.23.32, 3.4.23.34, 3.4.23.40, 3.4.23.41, 3.4.23.42, 3.4.23.44, 3.4.23.47, 3.4.23.49, 3.4.23.5, 3.4.24.1, 3.4.24.11, 3.4.24.12, 3.4.24.15, 3.4.24.17, 3.4.24.18, 3.4.24.20, 3.4.24.21, 3.4.24.22, 3.4.24.23, 3.4.24.24, 3.4.24.25, 3.4.24.26, 3.4.24.27, 3.4.24.28, 3.4.24.29, 3.4.24.30, 3.4.24.31, 3.4.24.33, 3.4.24.34, 3.4.24.35, 3.4.24.36, 3.4.24.37, 3.4.24.38, 3.4.24.39, 3.4.24.40, 3.4.24.41, 3.4.24.42, 3.4.24.43, 3.4.24.44, 3.4.24.45, 3.4.24.46, 3.4.24.47, 3.4.24.48, 3.4.24.49, 3.4.24.50, 3.4.24.51, 3.4.24.52, 3.4.24.53, 3.4.24.54, 3.4.24.6, 3.4.24.60, 3.4.24.61, 3.4.24.62, 3.4.24.63, 3.4.24.65, 3.4.24.66, 3.4.24.67, 3.4.24.69, 3.4.24.72, 3.4.24.73, 3.4.24.74, 3.4.24.78, 3.4.24.81, 3.4.24.83, 3.4.24.85, 3.4.25.1, 5.3.4.1 | MetaCyc_GHL3_1211_MONOMER or MetaCyc_GHL3_1226_MONOMER | -
MNXR9219_i | 2 H(+) + S-adenosyl-L-methionine + cobalt-precorrin-7 <=> CO(2) + S-adenosyl-L-homocysteine + cobalt-precorrin-8x | intracellular | 2.1.1.196 | MetaCyc_GHL3_1052_MONOMER | -
MNXR37818_i | cobalt-precorrin-8x <=> cobyrinate | intracellular | - | MetaCyc_GHL3_1255_MONOMER | -
MNXR63614_i | 2 H2O + 2 ATP + 2 L-glutamine zwitterion + cobyrinate <=> 3 H(+) + 2 ADP + 2 L-glutamate + 2 phosphate + cob(II)yrinic acid a,c diamide(4-) | intracellular | 6.3.5.11 | MetaCyc_GHL3_544_MONOMER or MetaCyc_GHL3_651_MONOMER or MetaCyc_GHL3_1294_MONOMER or MetaCyc_GHL3_1480_MONOMER | -
MNXR62101_i | 3 H(+) + flavin mononucleotide + 2 cob(I)yrinate a,c-diamide <=> FMNH2 + 2 cob(II)yrinic acid a,c diamide(4-) | intracellular | 1.16.8.1 | - | -
MNXR23444_i | H(+) + NADH(2-) + FMNH2 + dioxygen <=> 5,6-dimethylbenzimidazole + D-erythrose 4-phosphate(2-) + unknown + NAD(+) | intracellular | 1.14.99.40 | - | -
MNXR61625_i | CoA + 2-oxoglutarate + NAD(+) <=> NADH(2-) + CO(2) + succinyl-CoA | intracellular | - | MetaCyc_GHL3_1190_MONOMER | -
MNXR64187_i | ADP + phosphate + succinyl-CoA <=> CoA + succinate(2-) + ATP | intracellular | 6.2.1.5 | MetaCyc_GHL3_191_MONOMER or MetaCyc_GHL3_386_MONOMER | -
MNXR52112_i | succinate(2-) + a menaquinone <=> a menaquinol + fumarate(2-) | intracellular | 1.3.5.4 | MetaCyc_GHL3_540_MONOMER | -
MNXR52452_i | a menaquinol + oxaloacetate <=> a menaquinone + (S)-malate | intracellular | 1.1.5.4 | - | -
MNXR63898_i | 2 H(+) + H2 + a menaquinone <=> 2 H(+) + a menaquinol | intracellular | 1.12.99.6 | MetaCyc_GHL3_390_MONOMER | -
MNXR37177_i | a quinone + (S)-malate <=> a quinol + oxaloacetate | intracellular | 1.1.5.4 | MetaCyc_GHL3_178_MONOMER | -
MNXR22505_i | L-canavanine + fumarate(2-) <=> canavaninosuccinate | intracellular | 4.3.2.1 | MetaCyc_GHL3_896_MONOMER | -
MNXR20784_i | H(+) + canavaninosuccinate + diphosphate(3-) + AMP <=> O-ureidohomoserine + ATP + L-aspartate(1-) | intracellular | 6.3.4.5 | MetaCyc_GHL3_1257_MONOMER | -
MNXR64189_i | succinate(2-) + L-glutamine residue <=> an ubiquinol + fumarate(2-) | intracellular | 1.3.5.1 | MetaCyc_GHL3_987_MONOMER | -
MNXR63948_i | (S)-dihydroorotate + L-glutamine residue <=> an ubiquinol + orotate | intracellular | 1.3.5.2, 1.3.99.11 | MetaCyc_GHL3_334_MONOMER | -
MNXR63852_i | H(+) + a [2-oxoglutarate dehydrogenase E2 protein] N6-dihydrolipoyl-L-lysine + succinyl-CoA <=> CoA + a [2-oxoglutarate dehydrogenase E2 protein] N6-S-succinyldihydrolipoyl-L-lysine | intracellular | 2.3.1.61 | - | -
MNXR19607_i | 2 H(+) + a [2-oxoglutarate dehydrogenase E2 protein] N6-lipoyl-L-lysine + 2-oxoglutarate <=> a [2-oxoglutarate dehydrogenase E2 protein] N6-S-succinyldihydrolipoyl-L-lysine + CO(2) | intracellular | 1.2.4.2 | - | -
MNXR63219_i | H(+) + a 2(R)-hydroperoxy fatty acid <=> CO(2) + H2O + fatty aldehyde | intracellular | - | - | -
R09094 | H(+) + formate <=> CO(2) + H2 | intracellular | - | MetaCyc_GHL3_567_MONOMER | -
MNXR55114_i | H(+) + 5-phosphoribosyl diphosphate + 4-aminobenzoate <=> diphosphate(3-) + CO(2) + 4-(β-D-ribofuranosyl)aminobenzene-5'-phosphate | intracellular | 2.4.2.- | MetaCyc_GHL3_380_MONOMER | -
MNXR55232_i | 2-Amino-4-hydroxy-6-hydroxymethyl-7,8-dihydropteridine diphosphate + 4-(β-D-ribofuranosyl)aminobenzene-5'-phosphate <=> 2 H(+) + diphosphate(3-) + 7,8-H2pterin-6-yl-methyl-4-(β-D-ribofuranosyl)aminobenzene 5'-phosphate | intracellular | - | MetaCyc_GHL3_228_MONOMER | -
MNXR20786_i | 2 H(+) + 7,8-H2pterin-6-yl-methyl-4-(β-D-ribofuranosyl)aminobenzene 5'-phosphate <=> 7,8-H2pterin-6-ylmethyl-l-(4-aminophenyl)-1-deoxy-D-ribitol 5'-phosphate | intracellular | - | - | -
MNXR20787_i | 7,8-H2pterin-6-ylmethyl-l-(4-aminophenyl)-1-deoxy-D-ribitol 5'-phosphate + H2O <=> 7,8-H2pterin-6-ylmethyl-l-(4-aminophenyl)-1-deoxy-D-ribitol + phosphate | intracellular | - | - | -
MNXR62123_i | 7,8-H2pterin-6-ylmethyl-l-(4-aminophenyl)-1-deoxy-D-ribitol + 5-phosphoribosyl diphosphate <=> 7,8-H2pterin-6-ylmethyl-l-(4-aminophenyl)-1-deoxy-5-[1-α -D- ribofuranosyl 5-phosphate]-D-ribitol + diphosphate(3-) | intracellular | 2.4.2.- | - | -
MNXR14612_i | diphosphate(3-) + RNA <=> RNA + ribonucleoside triphosphate | intracellular | 2.7.7.48, 2.7.7.6 | MetaCyc_GHL3_509_MONOMER or MetaCyc_GHL3_656_MONOMER or MetaCyc_GHL3_657_MONOMER or MetaCyc_GHL3_658_MONOMER or MetaCyc_GHL3_659_MONOMER or MetaCyc_GHL3_702_MONOMER or MetaCyc_GHL3_1082_MONOMER or MetaCyc_GHL3_1096_MONOMER or MetaCyc_GHL3_1081_MONOMER | -
MNXR61660_i | RNA + H2O <=> a 3' phosphooligonucleotide + nucleoside 3'-phosphate | intracellular | 3.1.27.1, 3.1.27.5 | MetaCyc_GHL3_1229_MONOMER | -
ATP:nucleoside-diphosphate phosphotransferase | H(+) + ATP + ribonucleoside diphosphate <=> ribonucleoside triphosphate + ADP | intracellular | 2.7.4.6 | MetaCyc_GHL3_568_MONOMER | -
2'-Deoxyribonucleoside triphosphate:oxydized-thioredoxin 2'-oxidoreductase | thioredoxin + ribonucleoside triphosphate <=> thioredoxin disulfide + H2O + 2'-deoxyribonucleoside triphosphate | intracellular | 1.17.4.2 | MetaCyc_GHL3_344_MONOMER | -
Deoxynucleoside triphosphate:DNA deoxynucleotidyltransferase | 2'-deoxyribonucleoside triphosphate + DNA <=> diphosphate(3-) + DNA | intracellular | 2.7.7.31, 2.7.7.49, 2.7.7.7 | MetaCyc_GHL3_468_MONOMER or MetaCyc_GHL3_1267_MONOMER or MetaCyc_GHL3_1366_MONOMER | -